Unassigned in Staphylococcus aureus subsp aureus CIG1213
Subsystem of AGORA2 Staphylococcus aureus subsp aureus CIG1213, a genome-scale metabolic model of Staphylococcus aureus subsp aureus CIG1213, version 2.01. It holds 5 reactions and 4 genes.

1. Propanoate:CoA ligase (AMP-forming) irreversible
   ATP + H+ + Propionate → Propinol adenylate + Diphosphate  (cytosol)
   Genes: DH37_RS15425

2. Propinol Adenylate:Coa Ligase (AMP-Forming) Ec:6.2.1.17 Ec:6.2.1.1
   Propinol adenylate + CoA ⇌ AMP + H+ + Propanoyl-CoA  (cytosol)
   Genes: DH37_RS15425

3. ATP:(R)-Glycerate 3-Phosphotransferase Ec:2.7.1.31
   ATP + D-glycerate → 3-Phospho-D-glycerate + ADP + H+  (cytosol)
   Genes: DH37_RS05680 or DH37_RS10700

4. Isocitrate:NADP+ Oxidoreductase (Decarboxylating) Ec:1.1.1.42
   Isocitrate + NADP+ ⇌ oxalatosuccinate(3-) + H+ + NADPH  (cytosol)
   Genes: DH37_RS15230

5. Oxalosuccinate:NADP+ Oxidoreductase (Decarboxylating) Ec:1.1.1.42
   oxalatosuccinate(3-) + H+ → 2-Oxoglutarate + CO2  (cytosol)
   Genes: DH37_RS15230

Genes: DH37_RS15230, DH37_RS15425, DH37_RS05680, DH37_RS10700